One subsystem of Path2Models BMID000000141486, a genome-scale metabolic model of Methanothermobacter marburgensis (strain DSM 2133 / 14651 / NBRC 100331 / OCM 82 / Marburg): 15 reactions and 16 genes.
The model assigns no subsystems; reactions are grouped by the KEGG pathway of their KEGG reaction, so a group may be only a fragment of its pathway. Arrows are two-way because the pipeline did not curate directions.

1. 3-Phospho-D-glycerate:NAD+ 2-oxidoreductase, EC 1.1.1.95
   H(+) + NADH(2-) + 3-phospho-hydroxypyruvate <=> 3-phospho-D-glycerate + NAD(+)  (intracellular)
   Genes: serA [MTBMA_c13560]

2. 2-Phospho-D-glycerate 2,3-phosphomutase, EC 5.4.2.1, 5.4.2.4
   3-phospho-D-glycerate <=> 2-phospho-D-glycerate  (intracellular)
   Genes: MTBMA_RS00875 [MTBMA_c01770] or MTBMA_RS04000 [MTBMA_c08130]

3. L-Homoserine:NAD+ oxidoreductase, EC 1.1.1.3
   H(+) + NADH(2-) + L-aspartate 4-semialdehyde <=> L-homoserine zwitterion + NAD(+)  (intracellular)
   Genes: MTBMA_RS03995 [MTBMA_c08120] or MTBMA_RS07910 [MTBMA_c16200]

4. L-homoserine:NADP+ oxidoreductase, EC 1.1.1.3
   H(+) + L-aspartate 4-semialdehyde + NADPH <=> L-homoserine zwitterion + NADP(+)  (intracellular)
   Genes: MTBMA_RS03995 [MTBMA_c08120] or MTBMA_RS07910 [MTBMA_c16200]

5. L-Aspartate-4-semialdehyde:NADP+ oxidoreductase (phosphorylating), EC 1.2.1.11
   H(+) + 4-phosphonato-L-aspartic acid(2-) + NADPH <=> L-aspartate 4-semialdehyde + NADP(+) + phosphate  (intracellular)
   Genes: asd [MTBMA_c11950]

6. dihydrolipoylprotein:NAD+ oxidoreductase, EC 1.8.1.4
   H(+) + NADH(2-) + lipoylprotein <=> dihydrolipoylprotein + NAD(+)  (intracellular)
   Genes: MTBMA_RS01135 [MTBMA_c02310]

7. S-aminomethyldihydrolipoylprotein:(6S)-tetrahydrofolate aminomethyltransferase (ammonia-forming), EC 2.1.2.10
   NH4(+) + dihydrolipoylprotein + (6R)-5,10-methylenetetrahydrofolate <=> (6S)-5,6,7,8-tetrahydrofolate + S(8)-aminomethyldihydrolipoylprotein  (intracellular)
   Genes: glyA [MTBMA_c17670]

8. 5,10-Methylenetetrahydrofolate:glycine hydroxymethyltransferase, EC 2.1.2.1
   (6R)-5,10-methylenetetrahydrofolate + H2O + glycine <=> L-serine + (6S)-5,6,7,8-tetrahydrofolate  (intracellular)
   Genes: glyA [MTBMA_c17670]

9. O-phospho-L-serine phosphohydrolase, EC 3.1.3.2, 3.1.3.26, 3.1.3.3, 3.1.3.8
   H2O + O-phospho-L-serine <=> L-serine + phosphate  (intracellular)
   Genes: serB [MTBMA_c02110]

10. CDP-diacylglycerol:L-serine 3-phosphatidyltransferase, EC 2.7.8.8
   H(+) + CMP + 3-sn-phosphatidyl-L-serine <=> a CDP-diacylglycerol + L-serine  (intracellular)
   Genes: MTBMA_RS06885 [MTBMA_c14090]

11. L-serine hydro-lyase [adding 1-C-(indol-3-yl)glycerol 3-phosphate; L-tryptophan and glyceraldehyde-3-phosphate-forming], EC 4.2.1.20
   H2O + D-glyceraldehyde 3-phosphate + L-tryptophan zwitterion <=> L-serine + (1S,2R)-1-C-(indol-3-yl)glycerol 3-phosphate(2-)  (intracellular)
   Genes: MTBMA_RS00295 [MTBMA_c00590] or trpB [MTBMA_c02380] or trpA [MTBMA_c02390]

12. L-Serine:glyoxylate aminotransferase, EC 2.6.1.45
   L-serine + glyoxylate <=> glycine + 3-hydroxypyruvate  (intracellular)
   Genes: glyA [MTBMA_c17670]

13. ATP:L-aspartate 4-phosphotransferase, EC 2.7.2.4
   ATP + L-aspartate(1-) <=> 4-phosphonato-L-aspartic acid(2-) + ADP  (intracellular)
   Genes: MTBMA_RS05845 [MTBMA_c11980]

14. O-phospho-L-homoserine phosphate-lyase (adding water;L-threonine-forming), EC 4.2.3.1, 4.2.99.2
   O-phosphonato-L-homoserine(2-) + H2O <=> L-threonine zwitterion + phosphate  (intracellular)
   Genes: thrC [MTBMA_c07030]

15. Trimethylaminoacetate:L-homosysteine S-methyltransferase, EC 2.1.1.5
   homocysteine zwitterion + betaine <=> N,N-dimethylglycine zwitterion + L-methionine zwitterion  (intracellular)
   Genes: MTBMA_RS05710 [MTBMA_c11710]

Genes: MTBMA_RS00875, MTBMA_RS04000, serA, MTBMA_RS05845, serB, glyA, thrC, asd, MTBMA_RS03995, MTBMA_RS07910, MTBMA_RS01135, MTBMA_RS06885, MTBMA_RS00295, trpB, trpA, MTBMA_RS05710

Subsystem: Glycine, serine and threonine metabolism